1659.4 (emmamglass/Bacterial_Pathogens_GENRE_Database): Citrate cycle (TCA cycle)
Organism: Actinomyces israelii
12 reactions and 16 genes.
The model file names no subsystems; reactions are grouped by the subsystem or pathway that their identifiers have in BiGG, VMH, KEGG or MetaCyc, so a group may be only a fragment of its pathway.
The model names genes by KEGG entries, such as air:NCTC12972_00117. These are probably homologs, not this organism's own genes.

1. Complex_II (rxn30643_c), EC 1.3.5.1
   Succinate + Q <=> Fumarate + QH2  (cytosol)
   Genes: air:NCTC12972_00117 or caba:SBC2_75270 or air:NCTC12972_01389 or air:NCTC12972_01387 or air:NCTC12972_00118 or air:NCTC12972_00116 or air:NCTC12972_01388

2. Fumarate Hydratase (rxn33856_c), EC 4.2.1.2
   L-Malate <=> H2O + Fumarate  (cytosol)
   Genes: air:NCTC12972_00373

3. Succinate Thiokinase (rxn28991_c), EC 6.2.1.5
   ATP + CoA + Succinate <=> ADP + Phosphate + Succinyl-CoA  (cytosol)
   Genes: air:NCTC12972_00308 or air:NCTC12972_00307

4. 2-oxoacid dehydrogenase family protein (rxn31235_c), EC 2.3.1.61
   Succinyl-CoA + Dihydrolipoamide-E <=> S-Succinyldihydrolipoamide-E + CoA  (cytosol)
   Genes: air:NCTC12972_00734

5. 2-oxoglutarate dehydrogenase E1 component, putative / oxoglutarate decarboxylase, putative / alpha-ketoglutaric dehydrogenase, putative (rxn31243_c), EC 1.2.4.2
   3-Carboxy-1-hydroxypropyl-ThPP + Enzyme N6-(lipoyl)lysine <=> S-Succinyldihydrolipoamide-E + TPP  (cytosol)
   Genes: air:NCTC12972_00272

6. 2-Oxoglutarate Dehydrogenase E1 Component, Putative / Oxoglutarate Decarboxylase, Putative / Alpha-Ketoglutaric Dehydrogenase, Putative (rxn31217_c), EC 1.2.4.2
   TPP + 2-Oxoglutarate + H+ => 3-Carboxy-1-hydroxypropyl-ThPP + CO2  (cytosol)
   Genes: air:NCTC12972_00272

7. Malate Dehydrogenase (Nad) (rxn34245_c), EC 1.1.1.299, 1.1.1.37
   L-Malate + NAD <=> NADH + Oxaloacetate + H+  (cytosol)
   Genes: air:NCTC12972_00315

8. Citrate Synthase (rxn34204_c), EC 2.3.3.1, 2.3.3.16, 2.3.3.3
   H2O + Acetyl-CoA + Oxaloacetate => CoA + H+ + Citrate  (cytosol)
   Genes: air:NCTC12972_00115

9. Aconitate Hydratase (rxn33231_c), EC 4.2.1.3, 4.2.1.4
   Citrate <=> H2O + cis-Aconitate  (cytosol)
   Genes: air:NCTC12972_00952

10. Aconitate Hydratase, Cytoplasmic, Putative / Citrate Hydro-Lyase/Aconitase, Putative (rxn34304_c), EC 4.2.1.3
   cis-Aconitate + H2O <=> Isocitrate  (cytosol)
   Genes: air:NCTC12972_00952

11. Isocitrate:Nadp+ Oxidoreductase (rxn32171_c), EC 1.1.1.42
   Isocitrate + NADP <=> NADPH + H+ + Oxalosuccinate  (cytosol)
   Genes: air:NCTC12972_00264

12. IDH (ambiguous) (rxn25051_c), EC 1.1.1.42, 4.1.1.-
   Oxalosuccinate + H+ => CO2 + 2-Oxoglutarate  (cytosol)
   Genes: air:NCTC12972_00264

Genes: air:NCTC12972_00272, air:NCTC12972_00117, caba:SBC2_75270, air:NCTC12972_01389, air:NCTC12972_01387, air:NCTC12972_00118, air:NCTC12972_00116, air:NCTC12972_01388, air:NCTC12972_00308, air:NCTC12972_00307, air:NCTC12972_00264, air:NCTC12972_00734, air:NCTC12972_00315, air:NCTC12972_00373, air:NCTC12972_00952, air:NCTC12972_00115